bg11-EX_photon_e:95.61-rnase_mutant_39Context_Model (extrevaro/e-merlin): Galactolipids metabolism
Organism: an organism or community that the file does not name
23 reactions and 2 genes.
The model file names no subsystems; reactions are grouped by the subsystem or pathway that their identifiers have in BiGG, VMH, KEGG or MetaCyc, so a group may be only a fragment of its pathway.

1. UDPgalactose 1,2-diacylglycerol 3-beta-D-galactosyltransferase (n-C16 0)
   UDPgalactose + 1,2-Diacyl-sn-glycerol (dihexadecanoyl, n-C16:0) -> H+ + 1,2-Diacyl-3-beta-D-galactosyl-sn-glycerol (n-C16) + UDP C9H11N2O12P2  (cytosol)
   Genes: SGL_RS09310

2. Digalactosyldiacylglycerol synthase (n-C16 0)
   UDPgalactose + 1,2-Diacyl-3-beta-D-galactosyl-sn-glycerol (n-C16) -> Digalactosyl-diacylglycerol(n-C16) + UDP C9H11N2O12P2  (cytosol)
   Genes: SGL_RS09310

3. UDPgalactose 1,2-diacylglycerol 3-beta-D-galactosyltransferase (n-C16 1)
   UDPgalactose + 1,2-Diacyl-sn-glycerol (dihexadec-9-enoyl, n-C16:1) -> H+ + UDP C9H11N2O12P2 + 1,2-Diacyl-3-beta-D-galactosyl-sn-glycerol (n-C16 1)  (cytosol)
   Genes: SGL_RS09310

4. Digalactosyldiacylglycerol synthase (n-C16 1)
   UDPgalactose + 1,2-Diacyl-3-beta-D-galactosyl-sn-glycerol (n-C16 1) -> Digalactosyl-diacylglycerol(n-C16 1) + UDP C9H11N2O12P2  (cytosol)
   Genes: SGL_RS09310

5. UDPgalactose 1,2-diacylglycerol 3-beta-D-galactosyltransferase (n-C18 0)
   UDPgalactose + 1,2-Diacyl-sn-glycerol (dioctadecanoyl, n-C18:0) -> H+ + 1,2-Diacyl-3-beta-D-galactosyl-sn-glycerol (n-C18 0) + UDP C9H11N2O12P2  (cytosol)
   Genes: SGL_RS09310

6. Digalactosyldiacylglycerol synthase (n-C18 0)
   1,2-Diacyl-3-beta-D-galactosyl-sn-glycerol (n-C18 0) + UDPgalactose -> Digalactosyl-diacylglycerol(n-C18 0) + UDP C9H11N2O12P2  (cytosol)
   Genes: SGL_RS09310

7. UDPgalactose 1,2-diacylglycerol 3-beta-D-galactosyltransferase (n-C18 1)
   UDPgalactose + 1,2-Diacyl-sn-glycerol (dioctadec-11-enoyl, n-C18:1) -> H+ + 1,2-Diacyl-3-beta-D-galactosyl-sn-glycerol (n-C18 1) + UDP C9H11N2O12P2  (cytosol)
   Genes: SGL_RS09310

8. Digalactosyldiacylglycerol synthase (n-C18 1)
   1,2-Diacyl-3-beta-D-galactosyl-sn-glycerol (n-C18 1) + UDPgalactose -> Digalactosyl-diacylglycerol(n-C18 1) + UDP C9H11N2O12P2  (cytosol)
   Genes: SGL_RS09310

9. Phosphatidate phosphatase (n-C18 1)
   H2O + 1,2-dioctadec-9-enoyl-sn-glycerol 3-phosphate -> Phosphate + 1,2-Diacyl-sn-glycerol (dioctadec-9-enoyl, n-C18 1)  (cytosol)
   Genes: SGL_RS14980

10. UDPgalactose 1,2-diacylglycerol 3-beta-D-galactosyltransferase (n-C18 1)
   UDPgalactose + 1,2-Diacyl-sn-glycerol (dioctadec-9-enoyl, n-C18 1) -> H+ + 1,2-Diacyl-3-beta-D-galactosyl-sn-glycerol (n-C18 1) + UDP C9H11N2O12P2  (cytosol)
   Genes: SGL_RS09310

11. Digalactosyldiacylglycerol synthase (n-C18 1)
   1,2-Diacyl-3-beta-D-galactosyl-sn-glycerol (n-C18 1) + UDPgalactose -> Digalactosyl-diacylglycerol(n-C18 1) + UDP C9H11N2O12P2  (cytosol)
   Genes: SGL_RS09310

12. Phosphatidate phosphatase (n-C18 2)
   H2O + 1,2-dioctadec-9-12-dienoyl-sn-glycerol 3-phosphate -> Phosphate + 1,2-Diacyl-sn-glycerol (dioctadec-9-12-dienoyl, n-C18 2)  (cytosol)
   Genes: SGL_RS14980

13. UDPgalactose 1,2-diacylglycerol 3-beta-D-galactosyltransferase (n-C18 2)
   UDPgalactose + 1,2-Diacyl-sn-glycerol (dioctadec-9-12-dienoyl, n-C18 2) -> H+ + 1,2-Diacyl-3-beta-D-galactosyl-sn-glycerol (n-C18 2) + UDP C9H11N2O12P2  (cytosol)
   Genes: SGL_RS09310

14. Digalactosyldiacylglycerol synthase (n-C18 2)
   1,2-Diacyl-3-beta-D-galactosyl-sn-glycerol (n-C18 2) + UDPgalactose -> Digalactosyl-diacylglycerol(n-C18 2) + UDP C9H11N2O12P2  (cytosol)
   Genes: SGL_RS09310

15. Phosphatidate phosphatase (n-C18 3)
   H2O + 1,2-dioctadec-6-9-12-trienoyl-sn-glycerol 3-phosphate -> Phosphate + 1,2-Diacyl-sn-glycerol (dioctadec-6-9-12-trienoyl, n-C18 3)  (cytosol)
   Genes: SGL_RS14980

16. UDPgalactose 1,2-diacylglycerol 3-beta-D-galactosyltransferase (n-C18 3)
   UDPgalactose + 1,2-Diacyl-sn-glycerol (dioctadec-6-9-12-trienoyl, n-C18 3) -> H+ + 1,2-Diacyl-3-beta-D-galactosyl-sn-glycerol (n-C18 3) + UDP C9H11N2O12P2  (cytosol)
   Genes: SGL_RS09310

17. Digalactosyldiacylglycerol synthase (n-C18 3)
   1,2-Diacyl-3-beta-D-galactosyl-sn-glycerol (n-C18 3) + UDPgalactose -> Digalactosyl-diacylglycerol(n-C18 3) + UDP C9H11N2O12P2  (cytosol)
   Genes: SGL_RS09310

18. Phosphatidate phosphatase (n-C18 3)
   H2O + 1,2-dioctadec-9-12-15-trienoyl-sn-glycerol 3-phosphate -> Phosphate + 1,2-Diacyl-sn-glycerol (dioctadec-9-12-15-trienoyl, n-C18 3)  (cytosol)
   Genes: SGL_RS14980

19. UDPgalactose 1,2-diacylglycerol 3-beta-D-galactosyltransferase (n-C18 3)
   UDPgalactose + 1,2-Diacyl-sn-glycerol (dioctadec-9-12-15-trienoyl, n-C18 3) -> H+ + 1,2-Diacyl-3-beta-D-galactosyl-sn-glycerol (n-C18 3) + UDP C9H11N2O12P2  (cytosol)
   Genes: SGL_RS09310

20. Digalactosyldiacylglycerol synthase (n-C18 3)
   1,2-Diacyl-3-beta-D-galactosyl-sn-glycerol (n-C18 3) + UDPgalactose -> Digalactosyl-diacylglycerol(n-C18 3) + UDP C9H11N2O12P2  (cytosol)
   Genes: SGL_RS09310

21. Phosphatidate phosphatase (n-C18 4)
   H2O + 1,2-dioctadec-6-9-12-15-tetraenoyl-sn-glycerol 3-phosphate -> Phosphate + 1,2-Diacyl-sn-glycerol (dioctadec-6-9-12-15-tetraenoyl, n-C18 4)  (cytosol)
   Genes: SGL_RS14980

22. UDPgalactose 1,2-diacylglycerol 3-beta-D-galactosyltransferase (n-C18 4)
   UDPgalactose + 1,2-Diacyl-sn-glycerol (dioctadec-6-9-12-15-tetraenoyl, n-C18 4) -> H+ + 1,2-Diacyl-3-beta-D-galactosyl-sn-glycerol (n-C18 4) + UDP C9H11N2O12P2  (cytosol)
   Genes: SGL_RS09310

23. Digalactosyldiacylglycerol synthase (n-C18 4)
   1,2-Diacyl-3-beta-D-galactosyl-sn-glycerol (n-C18 4) + UDPgalactose -> Digalactosyl-diacylglycerol(n-C18 4) + UDP C9H11N2O12P2  (cytosol)
   Genes: SGL_RS09310

Genes: SGL_RS09310, SGL_RS14980